One subsystem of blankName (saracardoso/Metabolic_Models), a genome-scale metabolic model of Homo sapiens: 10 reactions and 13 genes.

- globotriaosylceramide + UDP-N-acetyl-D-galactosamine → globoside + H+ + UDP in the lysosome. MAR00806 (EC 2.4.1.79), encoded by B3GALNT1. KEGG R05962; MetaNetX MNXR96156. Closed in the default model.
- LacCer pool + UDP-galactose → globotriaosylceramide + H+ + UDP in the cytosol. MAR00801 (EC 2.4.1.228), encoded by A4GALT. KEGG R05960; MetaNetX MNXR108202. Closed in the default model.
- globotriaosylceramide + H2O → galactose + LacCer pool in the cytosol. MAR00803 (EC 3.2.1.22), encoded by GLA. KEGG R05961; MetaNetX MNXR108300. Closed in the default model.
- globotriaosylceramide + UDP-N-acetyl-D-galactosamine → globoside + H+ + UDP in the cytosol. MAR00805 (EC 2.4.1.79), encoded by B3GALNT1. KEGG R05962; MetaNetX MNXR96156. Closed in the default model.
- globoside + H2O → globotriaosylceramide + N-acetylgalactosamine in the cytosol. MAR00807 (EC 3.2.1.52), encoded by HEXB or HEXD or HEXA. KEGG R05963; MetaNetX MNXR108717.
- globoside + UDP-galactose → galactosylgloboside + H+ + UDP in the cytosol. MAR00809 (EC 2.4.1.-), encoded by B3GALT5. KEGG R05964; MetaNetX MNXR96166. Closed in the default model.
- CMP-N-acetylneuraminate + galactosylgloboside → CMP + monosialylgalactosylgloboside in the cytosol. MAR00812 (EC 2.4.99.4), encoded by ST3GAL1 or ST3GAL4 or ST3GAL2. KEGG R05967; MetaNetX MNXR109965. Closed in the default model.
- monosialylgalactosylgloboside + UDP-N-acetyl-D-galactosamine → H+ + UDP + V3(NeuAc)2-Gb5Cer in the cytosol. MAR00814 (EC 2.4.99.8), encoded by ST8SIA1. Closed in the default model.
- globoside + UDP-N-acetyl-D-galactosamine → H+ + IV3GalNAca-Gb4Cer + UDP in the cytosol. MAR00810 (EC 2.4.1.88), encoded by GBGT1. KEGG R05965; MetaNetX MNXR108715. Closed in the default model.
- H2O + IV3GalNAca-Gb4Cer → globoside + N-acetylgalactosamine in the cytosol. MAR00811 (EC 3.2.1.49), encoded by NAGA. KEGG R05966; MetaNetX MNXR108716. Closed in the default model.

Subsystem: Glycosphingolipid biosynthesis-globo series